UTEX (1) (iGEM-IISERP/Dry-Lab-2021): Riboflavin metabolism
Organism: an organism or community that the file does not name
10 reactions and 7 genes.
The model file names no subsystems; reactions are grouped by the subsystem or pathway that their identifiers have in BiGG, VMH, KEGG or MetaCyc, so a group may be only a fragment of its pathway.

- 3 H2O + GTP => H+ + PPi + Formate + 2,5-Diamino-6-(5'-phosphoribosylamino)-4-pyrimidineone in the cytoplasm. GTP 7,8-8,9-dihydrolase (pyrophosphate-forming) (EC 3.5.4.25), encoded by M744_09430.
- H+ + H2O + 2,5-Diamino-6-(5'-phosphoribosylamino)-4-pyrimidineone => NH3 + 5-Amino-6--5-phosphoribosylaminouracil in the cytoplasm. 2,5-Diamino-6-hydroxy-4-(5-phosphoribosylamino)-pyrimidine (EC 3.5.4.26), encoded by M744_02040 and M744_10720.
- H+ + NADPH + 5-Amino-6--5-phosphoribosylaminouracil => NADP + 5-Amino-6--5-phosphoribitylaminouracil in the cytoplasm. 5-amino-6-(5-phosphoribitylamino)uracil:NADP+ 1'-oxidoreductase (EC 1.1.1.193), encoded by M744_02040.
- H2O + 5-Amino-6--5-phosphoribitylaminouracil => Phosphate + H+ + 4--1-D-Ribitylamino-5-aminouracil in the cytoplasm. pyrimidine phosphatase (EC 3.1.3.-), no gene assigned.
- 4--1-D-Ribitylamino-5-aminouracil + 3-4-dihydroxy-2-butanone4-phosphate => Phosphate + H+ + 2 H2O + 6-7-Dimethyl-8--1-D-ribityllumazine in the cytoplasm. 6,7-Dimethyl-8-(1-D-ribityl)lumazine:6,7-dimethyl-8-(1-D-ribityl) (EC 2.5.1.-), encoded by M744_09195 and M744_05115.
- 2 6-7-Dimethyl-8--1-D-ribityllumazine => Riboflavin + 4--1-D-Ribitylamino-5-aminouracil in the cytoplasm. 6,7-Dimethyl-8-(1-D-ribityl)lumazine:6,7-dimethyl-8-(1-D-ribityl) (EC 2.5.1.9), encoded by M744_09195 and M744_05115.
- ATP + Riboflavin => ADP + FMN in the cytoplasm. ATP:riboflavin 5'-phosphotransferase (EC 2.7.1.26), encoded by M744_00500.
- ATP + FMN => PPi + FAD in the cytoplasm. ATP:FMN adenylyltransferase (EC 2.7.7.2), encoded by M744_00500.
- H2O + FMN => Phosphate + H+ + Riboflavin in the cytoplasm. Riboflavin-5-phosphate phosphohydrolase (acid optimum) (EC 3.1.3.2), encoded by M744_06075.
- D-Ribulose5-phosphate => H+ + Formate + 3-4-dihydroxy-2-butanone4-phosphate in the cytoplasm. 3,4-Dihydroxy-2-butanone 4-phosphate synthase (EC 4.1.99.12), encoded by M744_09430.

Genes: M744_09195, M744_05115, M744_00500, M744_09430, M744_06075, M744_02040, M744_10720